# Lysine biosynthesis - Listeria monocytogenes Lm60 (serotype 1/2a)
KEGG pathway lmom00300
Organism: Listeria monocytogenes Lm60 (serotype 1/2a) (Prokaryotes > Bacteria > Bacilli > Listeria)
Genes are placed on KEGG's reference pathway by orthology. The organism may not use every step.
Class: Metabolism > Amino acid metabolism

## Lysine biosynthesis, acetyl-DAP pathway, aspartate => lysine (module M00525, complete in this genome)
1) L-Aspartate => 4-Phospho-L-aspartate. ATP + L-Aspartate <=> ADP + 4-Phospho-L-aspartate (R00480, EC 2.7.2.4). Catalysed by aspartate kinase: IJ09_02825, IJ09_04160, IJ09_12940.
2) 4-Phospho-L-aspartate => L-Aspartate 4-semialdehyde. L-Aspartate 4-semialdehyde + Orthophosphate + NADP+ <=> 4-Phospho-L-aspartate + NADPH + H+ (R02291, EC 1.2.1.11). Catalysed by aspartate-semialdehyde dehydrogenase: IJ09_02820.
3) L-Aspartate 4-semialdehyde => (2S,4S)-4-Hydroxy-2,3,4,5-tetrahydrodipicolinate. L-Aspartate 4-semialdehyde + Pyruvate <=> (2S,4S)-4-Hydroxy-2,3,4,5-tetrahydrodipicolinate + H2O (R10147, EC 4.3.3.7). Catalysed by 4-hydroxy-tetrahydrodipicolinate synthase: IJ09_02830.
4) (2S,4S)-4-Hydroxy-2,3,4,5-tetrahydrodipicolinate => 2,3,4,5-Tetrahydrodipicolinate. 2,3,4,5-Tetrahydrodipicolinate + NAD+ + H2O <=> (2S,4S)-4-Hydroxy-2,3,4,5-tetrahydrodipicolinate + NADH + H+ (R04198, EC 1.17.1.8). Catalysed by 4-hydroxy-tetrahydrodipicolinate reductase: IJ09_00295. Alternatively: 2,3,4,5-Tetrahydrodipicolinate + NADP+ + H2O <=> (2S,4S)-4-Hydroxy-2,3,4,5-tetrahydrodipicolinate + NADPH + H+ (R04199, EC 1.17.1.8). Catalysed by 4-hydroxy-tetrahydrodipicolinate reductase: IJ09_00295.
5) 2,3,4,5-Tetrahydrodipicolinate => N-Acetyl-L-2-amino-6-oxopimelate. 2,3,4,5-Tetrahydrodipicolinate + Acetyl-CoA + H2O <=> N-Acetyl-L-2-amino-6-oxopimelate + CoA (R04364, EC 2.3.1.89). Catalysed by tetrahydrodipicolinate N-acetyltransferase: IJ09_05235.
6) N-Acetyl-L-2-amino-6-oxopimelate => N6-Acetyl-LL-2,6-diaminoheptanedioate. N6-Acetyl-LL-2,6-diaminoheptanedioate + 2-Oxoglutarate <=> N-Acetyl-L-2-amino-6-oxopimelate + L-Glutamate (R04467, EC 2.6.1.-). Catalysed by aminotransferase: IJ09_05260.
7) N6-Acetyl-LL-2,6-diaminoheptanedioate <=> LL-2,6-Diaminoheptanedioate. N6-Acetyl-LL-2,6-diaminoheptanedioate + H2O <=> Acetate + LL-2,6-Diaminoheptanedioate (R02733, EC 3.5.1.47). Catalysed by N-acetyldiaminopimelate deacetylase: IJ09_05230.
8) LL-2,6-Diaminoheptanedioate <=> meso-2,6-Diaminoheptanedioate (R02735, EC 5.1.1.7). Catalysed by diaminopimelate epimerase: IJ09_15125.
9) meso-2,6-Diaminoheptanedioate => L-Lysine. meso-2,6-Diaminoheptanedioate <=> L-Lysine + CO2 (R00451, EC 4.1.1.20). Catalysed by diaminopimelate decarboxylase: IJ09_00070.

## Lysine biosynthesis, succinyl-DAP pathway, aspartate => lysine (module M00016, partly present)
1) L-Aspartate => 4-Phospho-L-aspartate. Reaction R00480 (IJ09_02825, IJ09_04160, IJ09_12940), as in step 1 of module M00525.
2) 4-Phospho-L-aspartate => L-Aspartate 4-semialdehyde. Reaction R02291 (IJ09_02820), as in step 2 of module M00525.
3) L-Aspartate 4-semialdehyde => (2S,4S)-4-Hydroxy-2,3,4,5-tetrahydrodipicolinate. Reaction R10147 (IJ09_02830), as in step 3 of module M00525.
4) (2S,4S)-4-Hydroxy-2,3,4,5-tetrahydrodipicolinate => 2,3,4,5-Tetrahydrodipicolinate. Reaction R04198 (IJ09_00295), as in step 4 of module M00525. Alternatively: Reaction R04199 (IJ09_00295), as in step 4 of module M00525.
5) 2,3,4,5-Tetrahydrodipicolinate => N-Succinyl-2-L-amino-6-oxoheptanedioate. Reaction R04365. No gene is listed for this step.
6) N-Succinyl-2-L-amino-6-oxoheptanedioate <=> N-Succinyl-LL-2,6-diaminoheptanedioate. N-Succinyl-LL-2,6-diaminoheptanedioate + 2-Oxoglutarate <=> N-Succinyl-2-L-amino-6-oxoheptanedioate + L-Glutamate (R04475, EC 2.6.1.17). Catalysed by acetylornithine/N-succinyldiaminopimelate aminotransferase: argD (IJ09_02050).
7) N-Succinyl-LL-2,6-diaminoheptanedioate => LL-2,6-Diaminoheptanedioate. N-Succinyl-LL-2,6-diaminoheptanedioate + H2O <=> Succinate + LL-2,6-Diaminoheptanedioate (R02734, EC 3.5.1.18). Catalysed by succinyl-diaminopimelate desuccinylase: IJ09_01880, IJ09_08935.
8) LL-2,6-Diaminoheptanedioate <=> meso-2,6-Diaminoheptanedioate. Reaction R02735 (IJ09_15125), as in step 8 of module M00525.
9) meso-2,6-Diaminoheptanedioate => L-Lysine. Reaction R00451 (IJ09_00070), as in step 9 of module M00525.

## Further reactions
meso-2,6-Diaminoheptanedioate => UDP-N-acetylmuramoyl-L-alanyl-gamma-D-glutamyl-meso-2,6-diaminopimelate. ATP + UDP-N-acetylmuramoyl-L-alanyl-D-glutamate + meso-2,6-Diaminoheptanedioate <=> ADP + Orthophosphate + UDP-N-acetylmuramoyl-L-alanyl-gamma-D-glutamyl-meso-2,6-diaminopimelate (R02788, EC 6.3.2.13). Catalysed by UDP-N-acetylmuramoyl-L-alanyl-D-glutamate--2,6-diaminopimelate ligase: IJ09_15020.
UDP-N-acetylmuramoyl-L-alanyl-gamma-D-glutamyl-meso-2,6-diaminopimelate => UDP-N-acetylmuramoyl-L-alanyl-D-glutamyl-6-carboxy-L-lysyl-D-alanyl-D-alanine. ATP + UDP-N-acetylmuramoyl-L-alanyl-gamma-D-glutamyl-meso-2,6-diaminopimelate + D-Alanyl-D-alanine <=> ADP + Orthophosphate + UDP-N-acetylmuramoyl-L-alanyl-D-glutamyl-6-carboxy-L-lysyl-D-alanyl-D-alanine (R04617, EC 6.3.2.10). Catalysed by UDP-N-acetylmuramoyl-tripeptide--D-alanyl-D-alanine ligase: IJ09_06050.
L-Homoserine <=> L-Aspartate 4-semialdehyde. L-Homoserine + NAD+ <=> L-Aspartate 4-semialdehyde + NADH + H+ (R01773, EC 1.1.1.3). Catalysed by homoserine dehydrogenase: IJ09_12065.
L-Homoserine <=> L-Aspartate 4-semialdehyde. L-Homoserine + NADP+ <=> L-Aspartate 4-semialdehyde + NADPH + H+ (R01775, EC 1.1.1.3). Catalysed by homoserine dehydrogenase: IJ09_12065.

## Modules complete in this genome
Lysine biosynthesis, acetyl-DAP pathway, aspartate => lysine (M00525)
